One subsystem of AGORA2 Ruminococcus bicirculans ERR1022350, a genome-scale metabolic model of Ruminococcus bicirculans ERR1022350, version 2.01: 9 reactions and 12 genes.

- N,N-diacetylchitobiose + H2O ⇌ 2 N-acetyl-D-glucosamine in the cytosol. Hexosaminidase (EC 3.2.1.52), encoded by ERR1022350.contigs.RAST.CDS.2091.
- N-acetyl-D-glucosamine ⇌ N-acetyl-D-mannosamine in the cytosol. N-Acetylglucosamine 2-Epimerase (EC 5.1.3.8), encoded by ERR1022350.contigs.RAST.CDS.2250.
- H2O + UDP-N-acetyl-alpha-D-glucosamine(2-) ⇌ N-acetyl-D-mannosamine + H+ + UDP in the cytosol. UDP-N-acetyl-D-glucosamine 2-epimerase (Hydrolysis) (EC 3.2.1.183, 5.1.3.14, 5.1.3.7), encoded by ERR1022350.contigs.RAST.CDS.1207 or ERR1022350.contigs.RAST.CDS.157.
- D-Fructose 6-phosphate + L-glutamine → D-Glucosamine 6-phosphate + L-glutamate in the cytosol. Glutamine-Fructose-6-Phosphate Transaminase (EC 2.6.1.16), encoded by ERR1022350.contigs.RAST.CDS.723 or ERR1022350.contigs.RAST.CDS.66.
- N-Acetyl-D-glucosamine 1-phosphate + H+ + UTP → Diphosphate + UDP-N-acetyl-alpha-D-glucosamine(2-) in the cytosol. UDP-N-Acetylglucosamine Diphosphorylase (EC 2.7.7.23), encoded by ERR1022350.contigs.RAST.CDS.639 and ERR1022350.contigs.RAST.CDS.639.
- UDP-N-acetyl-alpha-D-glucosamine(2-) ⇌ UDP-N-acetyl-D-mannosamine in the cytosol. UDP-N-acetylglucosamine 2-epimerase (EC 5.1.3.14), encoded by ERR1022350.contigs.RAST.CDS.157 or ERR1022350.contigs.RAST.CDS.1207.
- UDP-N-acetyl-D-mannosamine + Undecaprenyl diphospho N-acetyl-glucosamine ⇌ N-Acetyl-beta-D-mannosaminyl-1,4-N-acetyl-D- glucosaminyldiphosphoundecaprenol + H+ + UDP in the cytosol. beta-1,4-N-acetylmannosaminyltransferase (EC 2.4.1.187), no gene assigned.
- UDP-N-acetyl-alpha-D-glucosamine(2-) ⇌ UDP-N-acetyl-D-galactosamine(2-) in the cytosol. UDP-N-Acetylglucosamine 4-Epimerase (EC 5.1.3.7), encoded by ERR1022350.contigs.RAST.CDS.2630 or ERR1022350.contigs.RAST.CDS.2513 or ERR1022350.contigs.RAST.CDS.1908.
- Phosphoenolpyruvate + UDP-N-acetyl-alpha-D-glucosamine(2-) ⇌ phosphate + UDP-N-acetyl-3-O-(1-carboxyvinyl)-D-glucosamine in the cytosol. UDP-N-acetylglucosamine 1-carboxyvinyltransferase (EC 2.5.1.7), encoded by ERR1022350.contigs.RAST.CDS.1251 or ERR1022350.contigs.RAST.CDS.2054.

Genes: ERR1022350.contigs.RAST.CDS.2250, ERR1022350.contigs.RAST.CDS.2091, ERR1022350.contigs.RAST.CDS.723, ERR1022350.contigs.RAST.CDS.66, ERR1022350.contigs.RAST.CDS.157, ERR1022350.contigs.RAST.CDS.1207, ERR1022350.contigs.RAST.CDS.2630, ERR1022350.contigs.RAST.CDS.2513, ERR1022350.contigs.RAST.CDS.1908, ERR1022350.contigs.RAST.CDS.1251, ERR1022350.contigs.RAST.CDS.2054, ERR1022350.contigs.RAST.CDS.639

Subsystem: Aminosugar metabolism